One subsystem of AGORA2 Staphylococcus epidermidis NIH05001, a genome-scale metabolic model of Staphylococcus epidermidis NIH05001, version 2.01: 10 reactions and 9 genes.

1. geranylgeranyltranstransferase, EC 2.5.1.81
   2-trans,6-trans,10-trans-geranylgeranyl diphosphate(3-) + Isopentenyl diphosphate → all-trans-Pentaprenyl diphosphate + Diphosphate  (cytosol)
   Genes: HMPREF9973_RS12170 or HMPREF9973_RS12160

2. trans-pentaprenyltranstransferase, EC 2.5.1.90
   Isopentenyl diphosphate + all-trans-Pentaprenyl diphosphate → all-trans-Hexaprenyl diphosphate + Diphosphate  (cytosol)
   Genes: HMPREF9973_RS12170 or HMPREF9973_RS12160

3. trans-hexaprenyltranstransferase, EC 2.5.1.30
   all-trans-Hexaprenyl diphosphate + Isopentenyl diphosphate → all-trans-Heptaprenyl diphosphate + Diphosphate  (cytosol)
   Genes: HMPREF9973_RS12170 and HMPREF9973_RS12160

4. all-trans-Heptaprenyltransferase, EC 2.5.1.90
   all-trans-Heptaprenyl diphosphate + Isopentenyl diphosphate → all-trans-Octaprenyl diphosphate + Diphosphate  (cytosol)

5. dimethylallyl-diphosphate:leachianone-G 2-dimethylallyltransferase
   Dimethylallyl diphosphate + Leachianone G ⇌ Diphosphate + Sophoraflavanone G  (cytosol)
   Genes: HMPREF9973_RS11650

6. 2-C-methyl-D-erythritol 4-phosphate cytidylyltransferase, EC 2.7.7.60
   2-C-methyl-D-erythritol 4-phosphate + CTP + H+ → 4-(cytidine 5-diphospho)-2-C-methyl-D-erythritol + Diphosphate  (cytosol)
   Genes: EQW00_RS11040 or HMPREF9973_RS01795

7. 4-(cytidine 5-diphospho)-2-C-methyl-D-erythritol kinase, EC 2.7.1.148
   4-(cytidine 5-diphospho)-2-C-methyl-D-erythritol + ATP → 2-phospho-4-(cytidine 5-diphospho)-2-C-methyl-D-erythritol + ADP + H+  (cytosol)
   Genes: HMPREF9973_RS01460

8. dimethylallyl-diphosphate:naringenin 8-dimethylallyltransferase
   Dimethylallyl diphosphate + Naringenin ⇌ Flavaprenin + Diphosphate  (cytosol)
   Genes: HMPREF9973_RS12500

9. S-prenyl-L-cysteine:oxygen oxidoreductase
   H2O + O2 + Prenyl-L-cysteine → L-cysteine + Hydrogen peroxide + Prenal  (cytosol)
   Genes: msrA or WP_002489428.1

10. prenyl transferase, EC 2.5.1.30
   Farnesyl diphosphate + 4 Isopentenyl diphosphate → all-trans-Heptaprenyl diphosphate + 4 Diphosphate  (cytosol)

Subsystem: Terpenoid backbone biosynthesis